Oxidative phosphorylation - Candidatus Karelsulcia muelleri Sulcia-ALF
KEGG pathway smv00190
Organism: Candidatus Karelsulcia muelleri Sulcia-ALF (Prokaryotes > Bacteria > Bacteroidota > Karelsulcia)
Derived from the reference map by orthology, which does not show that the pathway is active here.
Only part of this genome's gene assignments is listed here.
Class: Metabolism > Energy metabolism

Genes:
* atpB (SULALF_026): F-type H+-transporting ATPase subunit a [K02108]
* atpF (SULALF_024): F-type H+-transporting ATPase subunit b [K02109]
* atpE (SULALF_025): F-type H+-transporting ATPase subunit c [K02110]
* atpA (SULALF_022): F-type H+/Na+-transporting ATPase subunit alpha [K02111; EC 7.1.2.2, 7.2.2.1]
* atpD (SULALF_010): F-type H+/Na+-transporting ATPase subunit beta [K02112; EC 7.1.2.2, 7.2.2.1]
* atpC (SULALF_009): F-type H+-transporting ATPase subunit epsilon [K02114]
* atpG (SULALF_021): F-type H+-transporting ATPase subunit gamma [K02115]
